One subsystem of 16bestgem Phaeodactylum tricornutum, a genome-scale metabolic model of Phaeodactylum tricornutum: 3 reactions and 4 genes.

1. 2-methylcitrate oxaloacetate-lyase
   propanoyl-CoA + H2O + oxaloacetate <-> (2S,3S)-2-methylcitrate + coenzyme A + H+  (cytosol)
   Genes: PHATRDRAFT_30145

2. (2S,3R)-3-Hydroxybutane-1,2,3-tricarboxylate hydro-lyase
   (2R,3S)-2-methylisocitrate <-> cis-2-methylaconitate + H2O  (cytosol)
   Genes: PHATRDRAFT_26290

3. (2S,3R)-3-Hydroxybutane-1,2,3-tricarboxylate pyruvate-lyase
   (2R,3S)-2-methylisocitrate <-> succinate + pyruvate  (cytosol)
   Genes: (PHATRDRAFT_51088) or (PHATRDRAFT_18345)

Subsystem: 2-methylcitrate cycle I